A KEGG organism pathway
Organism: Arthrobacter sp. Hiyo8 (Prokaryotes > Bacteria > Actinomycetota > Arthrobacter)
Genes are placed on KEGG's reference pathway by orthology. The organism may not use every step.

[Genes]
  AHiyo8_24230: flagellar hook-basal body complex protein FliE [K02408]
  AHiyo8_24220: flagellar M-ring protein [K02409]
  AHiyo8_24210: flagellar motor switch protein FliG [K02410]
  AHiyo8_24200: hypothetical protein [K02411]
  AHiyo8_24180: flagellum-specific ATP synthase [K02412; EC 7.4.2.8]
  AHiyo8_23400: flagellar motor switch protein FliM [K02416]
  AHiyo8_23390: flagellar motor switch protein FliN [K02417]
  AHiyo8_23380: flagellar protein FliO [K02418]
  AHiyo8_23370: flagellar biosynthetic protein FliP [K02419]
  AHiyo8_23360: flagellar biosynthetic protein FliQ [K02420]
  AHiyo8_23350: flagellar biosynthetic protein FliR [K02421]
  AHiyo8_23310: flagellar biosynthesis protein FlhA [K02400]
  AHiyo8_23330: flagellar biosynthetic protein FlhB [K02401]
  AHiyo8_24250: flagellar basal body rod protein FlgB [K02387]
  AHiyo8_24240: flagellar basal-body rod protein FlgC [K02388]
  AHiyo8_24110: basal-body rod modification protein FlgD [K02389]
  AHiyo8_24350: flagellar hook-associated protein 3 [K02397]
  AHiyo8_24300: flagellin [K02406]
  AHiyo8_24280: B-type flagellar hook-associated protein 2 [K02407]
  AHiyo8_24270: flagellar protein FliS [K02422]
  AHiyo8_23510: motility protein A [K02556]
  AHiyo8_23500: motility protein B [K02557]
  AHiyo8_22580: L-cystine-binding protein TcyA [K02424]
  AHiyo8_11180: RNA polymerase principal sigma factor HrdB [K03086]

This pathway is Flagellar assembly - Arthrobacter sp. Hiyo8.
KEGG pathway arh02040
Class: Cellular Processes > Cell motility
